Lactobacillus ruminis CAG:367 (Tjmoutinho/Lactobacillus): Steroid biosynthesis
Organism: Ligilactobacillus ruminis CAG:367
4 reactions and 1 gene.
The model file names no subsystems; reactions are grouped by the subsystem or pathway that their identifiers have in BiGG, VMH, KEGG or MetaCyc, so a group may be only a fragment of its pathway.

reaction | equation | compartment | EC | gene rule | PMID
rxn07312 | S-Adenosyl-L-methionine + Cycloartenol <-> S-Adenosyl-homocysteine + H+ + 24-Methylenecycloartanol | cytosol | 2.1.1.41 | 1263085_._3_._peg_._1422 | -
S-Adenosyl-L-methionine:zymosterol C-methyltransferase | S-Adenosyl-L-methionine + Zymosterol <-> S-Adenosyl-homocysteine + H+ + Fecosterol | cytosol | 2.1.1.41 | 1263085_._3_._peg_._1422 | -
(S)-2,3-Epoxysqualene mutase (cyclizing, lanosterol-forming) | Lanosterol -> Squalene 2,3-oxide | cytosol | 5.4.99.7 | - | -
squalene,NADPH:oxygen oxidoreductase (2,3-epoxidizing) | H2O + NADP + Squalene 2,3-oxide -> NADPH + O2 + H+ + Supraene | cytosol | 1.14.13.132, 1.14.99.7 | - | -